Pathway: Metabolic pathways - Marivivens sp. JLT3646 (part 8 of 8)
KEGG pathway don01100
Organism: Marivivens sp. JLT3646 (Prokaryotes > Bacteria > Alphaproteobacteria > Marivivens)
Projected from a reference pathway through KEGG orthologs, so not all of it need apply to this organism.

## Further reactions
* R-S-Cysteinylglycine <=> S-Substituted L-cysteine. R-S-Cysteinylglycine + H2O <=> S-Substituted L-cysteine + Glycine (R04951, EC 3.4.11.1, 3.4.11.2). Catalysed by leucyl aminopeptidase: BSK21_05170, BSK21_13015; aminopeptidase N: BSK21_04415.
* Glutathione disulfide <=> Glutathione. 2 Glutathione + NADP+ <=> Glutathione disulfide + NADPH + H+ (R00115, EC 1.8.1.7). Catalysed by glutathione reductase (NADPH): BSK21_02780.
* Glutathione <=> 5-Oxoproline + Cys-Gly. Glutathione <=> Cys-Gly + 5-Oxoproline (R11861, EC 4.3.2.7). Catalysed by glutathione-specific gamma-glutamylcyclotransferase: BSK21_10670.
* Glutathione disulfide <=> Glutathione. Hydrogen peroxide + 2 Glutathione <=> Glutathione disulfide + 2 H2O (R00274, EC 1.11.1.9). Catalysed by glutathione peroxidase: BSK21_15350.
* Glutathione disulfide <=> Glutathione. 2 Glutathione + ROOH <=> Glutathione disulfide + H2O + ROH (R12578, EC 1.11.1.27). Catalysed by glutaredoxin/glutathione-dependent peroxiredoxin: BSK21_12745.
* Peptide <=> L-Proline. Peptide + H2O <=> L-Proline + Peptide (R00135, EC 3.4.11.5). Catalysed by proline iminopeptidase: BSK21_14005.
* 4-Hydroxy-2-oxoglutarate <=> Glyoxylate. 4-Hydroxy-2-oxoglutarate <=> Pyruvate + Glyoxylate (R00470, EC 4.1.3.42). Catalysed by 2-dehydro-3-deoxyphosphogluconate aldolase / (4S)-4-hydroxy-2-oxoglutarate aldolase: BSK21_05300.
* L-Asparagine <=> L-Aspartate. L-Asparagine + H2O <=> L-Aspartate + Ammonia (R00485, EC 3.5.1.1). Catalysed by L-asparaginase: BSK21_15220.
* ITP <=> IMP. ITP + H2O <=> IMP + Diphosphate (R00720, EC 3.6.1.66). Catalysed by XTP/dITP diphosphohydrolase: BSK21_14145; nucleoside triphosphate diphosphatase: BSK21_05100.
* ITP <=> IDP. ATP + IDP <=> ADP + ITP (R00722, EC 2.7.4.6). Catalysed by nucleoside-diphosphate kinase: BSK21_05200.
* Ethanol <=> Acetaldehyde. Ethanol + NAD+ <=> Acetaldehyde + NADH + H+ (R00754, EC 1.1.1.1). Catalysed by S-(hydroxymethyl)glutathione dehydrogenase / alcohol dehydrogenase: BSK21_13035.
* Mannitol <=> D-Fructose. Mannitol + NAD+ <=> D-Fructose + NADH + H+ (R00868, EC 1.1.1.67). Catalysed by mannitol 2-dehydrogenase: BSK21_10540.
* D-Sorbitol <=> D-Fructose. D-Sorbitol + NAD+ <=> D-Fructose + NADH + H+ (R00875, EC 1.1.1.-). Catalysed by galactitol 2-dehydrogenase / sorbitol dehydrogenase: BSK21_10535.
* D-Ribose <=> D-Ribose 5-phosphate. ATP + D-Ribose <=> ADP + D-Ribose 5-phosphate (R01051, EC 2.7.1.15). Catalysed by ribokinase: BSK21_14115.
* ADP-ribose <=> D-Ribose 5-phosphate. ADP-ribose + H2O <=> AMP + D-Ribose 5-phosphate (R01054, EC 3.6.1.13, 3.6.1.-). Catalysed by ADP-ribose diphosphatase: BSK21_07130.
* O-Acetyl-L-homoserine <=> L-Homocysteine. O-Acetyl-L-homoserine + Hydrogen sulfide <=> L-Homocysteine + Acetate (R01287, EC 2.5.1.49). Catalysed by O-acetylhomoserine (thiol)-lyase: BSK21_02845.
* Acyl-[acyl-carrier protein] <=> trans-2,3-Dehydroacyl-[acyl-carrier protein]. Acyl-[acyl-carrier protein] + NADP+ <=> trans-2,3-Dehydroacyl-[acyl-carrier protein] + NADPH + H+ (R01404, EC 1.3.1.10). Catalysed by enoyl-[acyl-carrier protein] reductase I: BSK21_07425, BSK21_12215.
* D-Xylose <=> D-Xylonolactone. D-Xylose + NAD+ <=> D-Xylonolactone + NADH + H+ (R01429, EC 1.1.1.175). Catalysed by D-xylose 1-dehydrogenase: BSK21_03865.
* D-Xylose <=> D-Xylulose (R01432, EC 5.3.1.5). Catalysed by xylose isomerase: BSK21_09135.
* Cob(I)alamin <=> Cobamide coenzyme. ATP + Cob(I)alamin <=> Triphosphate + Cobamide coenzyme (R01492, EC 2.5.1.17). Catalysed by cob(I)alamin adenosyltransferase: BSK21_01075; cob(I)alamin adenosyltransferase: BSK21_00265.
* Deoxycytidine <=> dCMP. dCMP + H2O <=> Deoxycytidine + Orthophosphate (R01664, EC 3.1.3.5, 3.1.3.89). Catalysed by 5'/3'-nucleotidase: BSK21_04840; 5'-nucleotidase: BSK21_14300; 5'-nucleotidase / UDP-sugar diphosphatase: BSK21_04120.
* Pyridoxal <=> Pyridoxamine. Pyridoxamine + H2O + Oxygen <=> Pyridoxal + Ammonia + Hydrogen peroxide (R01710, EC 1.4.3.5). Catalysed by pyridoxamine 5'-phosphate oxidase: BSK21_07420.
* Pyridoxal <=> Pyridoxine. Pyridoxine + Oxygen <=> Pyridoxal + Hydrogen peroxide (R01711, EC 1.4.3.5). Catalysed by pyridoxamine 5'-phosphate oxidase: BSK21_07420.
* (R)-S-Lactoylglutathione <=> (R)-Lactate. (R)-S-Lactoylglutathione + H2O <=> Glutathione + (R)-Lactate (R01736, EC 3.1.2.6). Catalysed by hydroxyacylglutathione hydrolase: BSK21_10645.
* O-Acetyl-L-homoserine <=> L-Homoserine. Acetyl-CoA + L-Homoserine <=> CoA + O-Acetyl-L-homoserine (R01776, EC 2.3.1.31). Catalysed by homoserine O-succinyltransferase/O-acetyltransferase: BSK21_06690.
* O-Acetyl-L-homoserine <=> L-Homocysteine. O-Acetyl-L-homoserine + Thiosulfate + Thioredoxin + H+ <=> L-Homocysteine + Sulfite + Thioredoxin disulfide + Acetate (R02026). Catalysed by O-acetylhomoserine (thiol)-lyase: BSK21_02845.
* Imidazole-4-acetaldehyde <=> Imidazole-4-acetate. Imidazole-4-acetaldehyde + NAD+ + H2O <=> Imidazole-4-acetate + NADH + H+ (R04065, EC 1.2.1.3). Catalysed by aldehyde dehydrogenase (NAD+): BSK21_00035, BSK21_11095.
* Nicotinamide-beta-riboside <=> Nicotinamide. Nicotinamide-beta-riboside + Orthophosphate <=> Nicotinamide + alpha-D-Ribose 1-phosphate (R02294, EC 2.4.2.1). Catalysed by purine-nucleoside phosphorylase: BSK21_11375; purine-nucleoside phosphorylase: BSK21_00865.
* Nicotinamide-beta-riboside <=> Nicotinamide D-ribonucleotide. Nicotinamide D-ribonucleotide + H2O <=> Nicotinamide-beta-riboside + Orthophosphate (R02323, EC 3.1.3.5). Catalysed by 5'/3'-nucleotidase: BSK21_04840; 5'-nucleotidase / UDP-sugar diphosphatase: BSK21_04120.
* Nicotinamide D-ribonucleotide <=> NAD+. NAD+ + H2O <=> AMP + Nicotinamide D-ribonucleotide (R00103, EC 3.6.1.22, 3.6.1.9). Catalysed by NAD+ diphosphatase: BSK21_02085; nucleoside triphosphate diphosphatase: BSK21_05100.
* Nicotinamide D-ribonucleotide <=> NAD+. ATP + Nicotinamide D-ribonucleotide <=> Diphosphate + NAD+ (R00137, EC 2.7.7.18). Catalysed by nicotinate-nucleotide adenylyltransferase: BSK21_12270.
* Nicotinamide D-ribonucleotide <=> Nicotinate D-ribonucleotide. Nicotinamide D-ribonucleotide + H2O <=> Nicotinate D-ribonucleotide + Ammonia (R02322, EC 3.5.1.42). Catalysed by nicotinamide-nucleotide amidase: BSK21_06615.
* 2,4-Diketo-3-deoxy-L-fuconate <=> (S)-Lactate. 2,4-Diketo-3-deoxy-L-fuconate + H2O <=> (S)-Lactate + Pyruvate (R10691, EC 3.7.1.26). Catalysed by 2,4-didehydro-3-deoxy-L-rhamnonate hydrolase: BSK21_15590.
* Deoxycytidine <=> Deoxyuridine. Deoxycytidine + H2O <=> Deoxyuridine + Ammonia (R02485, EC 3.5.4.5). Catalysed by cytidine deaminase: BSK21_04005.
* Deoxyuridine <=> dUMP. ATP + Deoxyuridine <=> ADP + dUMP (R02099, EC 2.7.1.21). Catalysed by thymidine kinase: BSK21_12125.
* Deoxyuridine <=> dUMP. dUMP + H2O <=> Deoxyuridine + Orthophosphate (R02102, EC 3.1.3.5, 3.1.3.89). Catalysed by 5'/3'-nucleotidase: BSK21_04840; 5'-nucleotidase: BSK21_14300; 5'-nucleotidase / UDP-sugar diphosphatase: BSK21_04120.
* Deoxyuridine <=> Uracil. Deoxyuridine + Orthophosphate <=> Uracil + 2-Deoxy-D-ribose 1-phosphate (R02484, EC 2.4.2.4, 2.4.2.1). Catalysed by thymidine phosphorylase: BSK21_04010; purine-nucleoside phosphorylase: BSK21_11375; purine-nucleoside phosphorylase: BSK21_00865.
* (R)-Lactaldehyde <=> Methylglyoxal. (R)-Lactaldehyde + NAD+ <=> Methylglyoxal + NADH + H+ (R02527, EC 1.1.1.79). Catalysed by glyoxylate/hydroxypyruvate reductase: BSK21_11050.
* (R)-S-Lactoylglutathione <=> Methylglyoxal. (R)-S-Lactoylglutathione <=> Glutathione + Methylglyoxal (R02530, EC 4.4.1.5). Catalysed by lactoylglutathione lyase: BSK21_08235.
* beta-D-Fructose 6-phosphate <=> alpha-D-Glucose 6-phosphate. alpha-D-Glucose 6-phosphate <=> beta-D-Fructose 6-phosphate (R02740, EC 5.3.1.9). Catalysed by glucose-6-phosphate isomerase: BSK21_06245.
* 2-Deoxy-D-ribose 1-phosphate <=> 2-Deoxy-D-ribose 5-phosphate (R02749, EC 5.4.2.7). Catalysed by phosphopentomutase: BSK21_04015.
* 2-Deoxy-D-ribose 5-phosphate <=> D-Glyceraldehyde 3-phosphate. 2-Deoxy-D-ribose 5-phosphate <=> D-Glyceraldehyde 3-phosphate + Acetaldehyde (R01066, EC 4.1.2.4). Catalysed by deoxyribose-phosphate aldolase: BSK21_11090.
* 2-Deoxy-D-ribose 5-phosphate <=> Deoxyribose. 2-Deoxy-D-ribose 5-phosphate + ADP <=> Deoxyribose + ATP (R02750, EC 2.7.1.15). Catalysed by ribokinase: BSK21_14115.
* 3-Oxoacyl-[acyl-carrier protein] <=> (3R)-3-Hydroxyacyl-[acyl-carrier protein]. (3R)-3-Hydroxyacyl-[acyl-carrier protein] + NADP+ <=> 3-Oxoacyl-[acyl-carrier protein] + NADPH + H+ (R02767, EC 1.1.1.100). Catalysed by 3-oxoacyl-[acyl-carrier protein] reductase: BSK21_04795, BSK21_07785.
* (3R)-3-Hydroxyacyl-[acyl-carrier protein] <=> trans-2,3-Dehydroacyl-[acyl-carrier protein]. (3R)-3-Hydroxyacyl-[acyl-carrier protein] <=> trans-2,3-Dehydroacyl-[acyl-carrier protein] + H2O (R10208, EC 4.2.1.59). Catalysed by 3-hydroxyacyl-[acyl-carrier protein] dehydratase / trans-2-decenoyl-[acyl-carrier protein] isomerase: BSK21_12205; 3-hydroxyacyl-[acyl-carrier-protein] dehydratase: BSK21_06965.
* UDP-N-acetylmuramoyl-L-alanine <=> UDP-N-acetylmuramoyl-L-alanyl-D-glutamate. ATP + UDP-N-acetylmuramoyl-L-alanine + D-Glutamate <=> ADP + Orthophosphate + UDP-N-acetylmuramoyl-L-alanyl-D-glutamate (R02783, EC 6.3.2.9). Catalysed by UDP-N-acetylmuramoylalanine--D-glutamate ligase: BSK21_04265.
* UDP-N-acetylmuramoyl-L-alanyl-gamma-D-glutamyl-L-lysine <=> UDPMurNAc(oyl-L-Ala-D-gamma-Glu-L-Lys-D-Ala-D-Ala). ATP + UDP-N-acetylmuramoyl-L-alanyl-gamma-D-glutamyl-L-lysine + D-Alanyl-D-alanine <=> ADP + Orthophosphate + UDPMurNAc(oyl-L-Ala-D-gamma-Glu-L-Lys-D-Ala-D-Ala) (R04573, EC 6.3.2.10). Catalysed by UDP-N-acetylmuramoyl-tripeptide--D-alanyl-D-alanine ligase: BSK21_04255.
* UDPMurNAc(oyl-L-Ala-D-gamma-Glu-L-Lys-D-Ala-D-Ala) <=> MurAc(oyl-L-Ala-D-gamma-Glu-L-Lys-D-Ala-D-Ala)-diphospho-undecaprenol. UDPMurNAc(oyl-L-Ala-D-gamma-Glu-L-Lys-D-Ala-D-Ala) + di-trans,poly-cis-Undecaprenyl phosphate <=> UMP + MurAc(oyl-L-Ala-D-gamma-Glu-L-Lys-D-Ala-D-Ala)-diphospho-undecaprenol (R05629, EC 2.7.8.13). Catalysed by phospho-N-acetylmuramoyl-pentapeptide-transferase: BSK21_04260.
* MurAc(oyl-L-Ala-D-gamma-Glu-L-Lys-D-Ala-D-Ala)-diphospho-undecaprenol <=> Undecaprenyl-diphospho-N-acetylmuramoyl-(N-acetylglucosamine)-L-alanyl-gamma-D-glutamyl-L-lysyl-D-alanyl-D-alanine. MurAc(oyl-L-Ala-D-gamma-Glu-L-Lys-D-Ala-D-Ala)-diphospho-undecaprenol + UDP-N-acetyl-alpha-D-glucosamine <=> Undecaprenyl-diphospho-N-acetylmuramoyl-(N-acetylglucosamine)-L-alanyl-gamma-D-glutamyl-L-lysyl-D-alanyl-D-alanine + UDP (R05662, EC 2.4.1.227). Catalysed by UDP-N-acetylglucosamine--N-acetylmuramyl-(pentapeptide) pyrophosphoryl-undecaprenol N-acetylglucosamine transferase: BSK21_04280.
* XTP <=> Xanthosine 5'-phosphate. XTP + H2O <=> Xanthosine 5'-phosphate + Diphosphate (R02720, EC 3.6.1.66). Catalysed by XTP/dITP diphosphohydrolase: BSK21_14145.
* Pantetheine <=> Pantetheine 4'-phosphate. ATP + Pantetheine <=> ADP + Pantetheine 4'-phosphate (R02971, EC 2.7.1.33). Catalysed by type III pantothenate kinase: BSK21_04765.
* UDP-N-acetylmuramoyl-L-alanine <=> UDP-N-acetylmuramate. ATP + UDP-N-acetylmuramate + L-Alanine <=> ADP + Orthophosphate + UDP-N-acetylmuramoyl-L-alanine (R03193, EC 6.3.2.8). Catalysed by UDP-N-acetylmuramate--alanine ligase: BSK21_04285.
* 4-Trimethylammoniobutanal <=> 4-Trimethylammoniobutanoate. 4-Trimethylammoniobutanal + NAD+ + H2O <=> 4-Trimethylammoniobutanoate + NADH + H+ (R03283, EC 1.2.1.3). Catalysed by aldehyde dehydrogenase (NAD+): BSK21_00035, BSK21_11095.
* 4-Trimethylammoniobutanoate <=> Carnitine. 4-Trimethylammoniobutanoate + 2-Oxoglutarate + Oxygen <=> Carnitine + Succinate + CO2 (R02397, EC 1.14.11.1). Catalysed by gamma-butyrobetaine dioxygenase: BSK21_10315.
* 2-Carboxy-2,5-dihydro-5-oxofuran-2-acetate <=> 3-Carboxy-cis,cis-muconate (R03307, EC 5.5.1.2). Catalysed by 3-carboxy-cis,cis-muconate cycloisomerase: BSK21_00735.
* 3-Carboxy-cis,cis-muconate <=> 3,4-Dihydroxybenzoate. 3,4-Dihydroxybenzoate + Oxygen <=> 3-Carboxy-cis,cis-muconate (R01631, EC 1.13.11.3). Catalysed by protocatechuate 3,4-dioxygenase, alpha subunit: BSK21_00725; protocatechuate 3,4-dioxygenase, beta subunit: BSK21_00720.
* 2-Carboxy-2,5-dihydro-5-oxofuran-2-acetate <=> 2-Oxo-2,3-dihydrofuran-5-acetate. 2-Carboxy-2,5-dihydro-5-oxofuran-2-acetate <=> 2-Oxo-2,3-dihydrofuran-5-acetate + CO2 (R03470, EC 4.1.1.44). Catalysed by 4-carboxymuconolactone decarboxylase: BSK21_00715, BSK21_04730, BSK21_15695.
* 2',3'-Cyclic AMP <=> 3'-AMP. 2',3'-Cyclic AMP + H2O <=> 3'-AMP (R03537, EC 3.1.4.16). Catalysed by 2',3'-cyclic-nucleotide 2'-phosphodiesterase: BSK21_08485.
* 3'-AMP <=> Adenosine. 3'-AMP + H2O <=> Adenosine + Orthophosphate (R01562, EC 3.1.3.6). Catalysed by 5'/3'-nucleotidase: BSK21_04840.
* 2',3'-Cyclic UMP <=> 3'-UMP. 2',3'-Cyclic UMP + H2O <=> 3'-UMP (R03538, EC 3.1.4.16). Catalysed by 2',3'-cyclic-nucleotide 2'-phosphodiesterase: BSK21_08485.
* 3'-UMP <=> Uridine. 3'-UMP + H2O <=> Uridine + Orthophosphate (R01877, EC 3.1.3.6). Catalysed by 5'/3'-nucleotidase: BSK21_04840.
* Carbamate <=> Carbamoyl phosphate. ATP + Carbamate <=> ADP + Carbamoyl phosphate (R01395, EC 6.3.5.5). Catalysed by carbamoyl-phosphate synthase large subunit: BSK21_12110; carbamoyl-phosphate synthase small subunit: BSK21_09735.
* D-Allose 6-phosphate <=> D-Allulose 6-phosphate (R09030, EC 5.3.1.6). Catalysed by ribose 5-phosphate isomerase B: BSK21_07455.
* L-Selenocysteine <=> L-Alanine + Hydrogen selenide. L-Selenocysteine + Reduced acceptor <=> Hydrogen selenide + L-Alanine + Acceptor (R03599, EC 4.4.1.16). Catalysed by cysteine desulfurase / selenocysteine lyase: BSK21_06145.
* Hydrogen selenide <=> Selenophosphoric acid. ATP + Hydrogen selenide + H2O <=> AMP + Selenophosphoric acid + Orthophosphate (R03595, EC 2.7.9.3). Catalysed by selenide, water dikinase: BSK21_13155.
* Glutaminyl-tRNA <=> L-Glutamyl-tRNA(Gln). Glutaminyl-tRNA + L-Glutamate + Orthophosphate + ADP <=> L-Glutamyl-tRNA(Gln) + L-Glutamine + ATP + H2O (R03905, EC 6.3.5.7). Catalysed by aspartyl-tRNA(Asn)/glutamyl-tRNA(Gln) amidotransferase subunit A: gatA (BSK21_08575), BSK21_14940; aspartyl-tRNA(Asn)/glutamyl-tRNA(Gln) amidotransferase subunit B: gatB (BSK21_04400); aspartyl-tRNA(Asn)/glutamyl-tRNA(Gln) amidotransferase subunit C: BSK21_08570.
* 2',3'-Cyclic CMP <=> 3'-CMP. 2',3'-Cyclic CMP + H2O <=> 3'-CMP (R03929, EC 3.1.4.16). Catalysed by 2',3'-cyclic-nucleotide 2'-phosphodiesterase: BSK21_08485.
* 3'-CMP <=> Cytidine. 3'-CMP + H2O <=> Cytidine + Orthophosphate (R02370, EC 3.1.3.6). Catalysed by 5'/3'-nucleotidase: BSK21_04840.
* 3-Hydroxyisovaleryl-CoA <=> 3-Methylcrotonyl-CoA. 3-Hydroxyisovaleryl-CoA <=> 3-Methylcrotonyl-CoA + H2O (R04137, EC 4.2.1.17). Catalysed by 3-hydroxyacyl-CoA dehydrogenase / enoyl-CoA hydratase / 3-hydroxybutyryl-CoA epimerase: BSK21_04060.
* alpha-D-Galactosyl-(1->4)-beta-D-galactosyl-(1->4)-beta-D-glucosyl-(1<->1)-ceramide <=> Lactosylceramide. alpha-D-Galactosyl-(1->4)-beta-D-galactosyl-(1->4)-beta-D-glucosyl-(1<->1)-ceramide + H2O <=> D-Galactose + Lactosylceramide (R03618, EC 3.2.1.22). Catalysed by alpha-galactosidase: BSK21_10825.
* (2S,3S)-3-Hydroxy-2-methylbutanoyl-CoA <=> 2-Methylacetoacetyl-CoA. (2S,3S)-3-Hydroxy-2-methylbutanoyl-CoA + NAD+ <=> 2-Methylacetoacetyl-CoA + NADH + H+ (R04203, EC 1.1.1.35). Catalysed by 3-hydroxyacyl-CoA dehydrogenase / enoyl-CoA hydratase / 3-hydroxybutyryl-CoA epimerase: BSK21_04060.
* (2S,3S)-3-Hydroxy-2-methylbutanoyl-CoA <=> 2-Methylbut-2-enoyl-CoA. (2S,3S)-3-Hydroxy-2-methylbutanoyl-CoA <=> 2-Methylbut-2-enoyl-CoA + H2O (R04204, EC 4.2.1.17). Catalysed by 3-hydroxyacyl-CoA dehydrogenase / enoyl-CoA hydratase / 3-hydroxybutyryl-CoA epimerase: BSK21_04060.
* 2-Methylbut-2-enoyl-CoA <=> (S)-2-Methylbutanoyl-CoA. (S)-2-Methylbutanoyl-CoA + Acceptor <=> 2-Methylbut-2-enoyl-CoA + Reduced acceptor (R03172, EC 1.3.8.7). Catalysed by acyl-CoA dehydrogenase: BSK21_07095, BSK21_10375.
* Phenylpropanoate <=> cis-3-(Carboxy-ethyl)-3,5-cyclo-hexadiene-1,2-diol. Phenylpropanoate + Oxygen + NADH + H+ <=> cis-3-(Carboxy-ethyl)-3,5-cyclo-hexadiene-1,2-diol + NAD+ (R06782, EC 1.14.12.19). Catalysed by 3-phenylpropionate/trans-cinnamate dioxygenase ferredoxin reductase component: BSK21_00650, BSK21_12750, BSK21_15005; 3-phenylpropionate/trans-cinnamate dioxygenase ferredoxin component: BSK21_15070.
* 5-Hydroxyindoleacetaldehyde <=> 5-Hydroxyindoleacetate. 5-Hydroxyindoleacetaldehyde + NAD+ + H2O <=> 5-Hydroxyindoleacetate + H+ + NADH (R04903, EC 1.2.1.3). Catalysed by aldehyde dehydrogenase (NAD+): BSK21_00035, BSK21_11095.
* L-Selenocystathionine <=> Selenohomocysteine. L-Selenocystathionine + H2O <=> Selenohomocysteine + Ammonia + Pyruvate (R04941, EC 4.4.1.13). Catalysed by cysteine-S-conjugate beta-lyase: BSK21_00380.
* Selenohomocysteine <=> L-Selenomethionine. Selenohomocysteine + 5-Methyltetrahydropteroyltri-L-glutamate <=> L-Selenomethionine + Tetrahydropteroyltri-L-glutamate (R09365, EC 2.1.1.13). Catalysed by 5-methyltetrahydrofolate--homocysteine methyltransferase: BSK21_06045, BSK21_06850, BSK21_07245.
* L-Selenomethionine <=> Selenomethionyl-tRNA(Met). ATP + L-Selenomethionine + tRNA(Met) <=> AMP + Diphosphate + Selenomethionyl-tRNA(Met) (R04773, EC 6.1.1.10). Catalysed by methionyl-tRNA synthetase: BSK21_08735.
* 2',3'-Cyclic GMP <=> Guanosine 3'-phosphate. 2',3'-Cyclic GMP + H2O <=> Guanosine 3'-phosphate (R05135, EC 3.1.4.16). Catalysed by 2',3'-cyclic-nucleotide 2'-phosphodiesterase: BSK21_08485.
* Guanosine 3'-phosphate <=> Guanosine. Guanosine 3'-phosphate + H2O <=> Guanosine + Orthophosphate (R02148, EC 3.1.3.6). Catalysed by 5'/3'-nucleotidase: BSK21_04840.
* Ethanol <=> Acetaldehyde. Ethanol + 2 Ferricytochrome c <=> 2 Ferrocytochrome c + Acetaldehyde + 2 H+ (R05198, EC 1.1.2.8). Catalysed by alcohol dehydrogenase (cytochrome c): BSK21_13770.
* trans-3-Chloroacrylic acid <=> trans-3-Chloroallyl aldehyde. trans-3-Chloroallyl aldehyde + H2O <=> trans-3-Chloroacrylic acid + 2 H+ (R05237, EC 1.2.1.3). Catalysed by aldehyde dehydrogenase (NAD+): BSK21_00035, BSK21_11095.
* trans-3-Chloroallyl aldehyde <=> trans-3-Chloro-2-propene-1-ol. trans-3-Chloro-2-propene-1-ol + NAD+ <=> trans-3-Chloroallyl aldehyde + NADH + H+ (R05233, EC 1.1.1.1). Catalysed by S-(hydroxymethyl)glutathione dehydrogenase / alcohol dehydrogenase: BSK21_13035.
* cis-3-Chloroacrylic acid <=> cis-3-Chloroallyl aldehyde. cis-3-Chloroallyl aldehyde + H2O <=> cis-3-Chloroacrylic acid + 2 H+ (R05238, EC 1.2.1.3). Catalysed by aldehyde dehydrogenase (NAD+): BSK21_00035, BSK21_11095.
* cis-3-Chloroallyl aldehyde <=> cis-3-Chloro-2-propene-1-ol. cis-3-Chloro-2-propene-1-ol + NAD+ <=> cis-3-Chloroallyl aldehyde + NADH + H+ (R05234, EC 1.1.1.1). Catalysed by S-(hydroxymethyl)glutathione dehydrogenase / alcohol dehydrogenase: BSK21_13035.
* Chloroacetic acid <=> Chloroacetaldehyde. Chloroacetaldehyde + NAD+ + H2O <=> Chloroacetic acid + NADH + H+ (R05286, EC 1.2.1.3). Catalysed by aldehyde dehydrogenase (NAD+): BSK21_00035, BSK21_11095.
* Chloroacetaldehyde <=> 2-Chloroethanol. 2-Chloroethanol + 2 Ferricytochrome c <=> Chloroacetaldehyde + 2 Ferrocytochrome c + 2 H+ (R05285, EC 1.1.2.8). Catalysed by alcohol dehydrogenase (cytochrome c): BSK21_13770.
* Chloroacetic acid <=> Glycolate. Chloroacetic acid + H2O <=> Glycolate + Hydrochloric acid (R05287, EC 3.8.1.2). Catalysed by 2-haloacid dehalogenase: BSK21_12230.
* Cobalt-precorrin 3 <=> Cobalt-precorrin 4. Cobalt-precorrin 3 + S-Adenosyl-L-methionine <=> Cobalt-precorrin 4 + S-Adenosyl-L-homocysteine (R05809, EC 2.1.1.131). Catalysed by cobalt-precorrin 5A hydrolase / cobalt-factor III methyltransferase / precorrin-3B C17-methyltransferase: BSK21_00365.
* L-Allothreonine <=> Glycine. L-Allothreonine <=> Glycine + Acetaldehyde (R06171, EC 4.1.2.48). Catalysed by threonine aldolase: BSK21_10600.
* FADH2 <=> FAD. FADH2 + NAD+ <=> FAD + NADH + H+ (R09748, EC 1.5.1.36). Catalysed by flavin-dependent trigonelline monooxygenase, reductase component: BSK21_15720.
* 1D-chiro-Inositol <=> 1-Keto-D-chiro-inositol. 1D-chiro-Inositol + NAD+ <=> 1-Keto-D-chiro-inositol + NADH + H+ (R09951, EC 1.1.1.369). Catalysed by myo-inositol 2-dehydrogenase / D-chiro-inositol 1-dehydrogenase: BSK21_15035.
* 1-Keto-D-chiro-inositol <=> 2,4,6/3,5-Pentahydroxycyclohexanone (R09952, EC 5.3.99.11). Catalysed by 2-keto-myo-inositol isomerase: BSK21_15055.
* Linamarin <=> Acetone cyanohydrin. Linamarin + H2O <=> Acetone cyanohydrin + beta-D-Glucose (R10040, EC 3.2.1.21). Catalysed by beta-glucosidase: BSK21_09885.
* (S)-2-Aminobutanoate <=> 2-Oxobutanoate. (S)-2-Aminobutanoate + 2-Oxoglutarate <=> 2-Oxobutanoate + L-Glutamate (R10991, EC 2.6.1.42). Catalysed by branched-chain amino acid aminotransferase: BSK21_13675, BSK21_14110.
* (S)-2-Aminobutanoate <=> gamma-L-Glutamyl-L-2-aminobutyrate. ATP + L-Glutamate + (S)-2-Aminobutanoate <=> ADP + Orthophosphate + gamma-L-Glutamyl-L-2-aminobutyrate (R10993, EC 6.3.2.2). Catalysed by glutamate---cysteine ligase: BSK21_01920.
* gamma-L-Glutamyl-L-2-aminobutyrate <=> Ophthalmate. ATP + gamma-L-Glutamyl-L-2-aminobutyrate + Glycine <=> ADP + Orthophosphate + Ophthalmate (R10994, EC 6.3.2.3). Catalysed by glutathione synthase: BSK21_11285.
* H. pylori KDO2-lipid IVA <=> Stearoyl-KDO2-lipid IVA. Octadecanoyl-[acyl-carrier protein] + H. pylori KDO2-lipid IVA <=> Stearoyl-KDO2-lipid IVA + Acyl-carrier protein (R12193, EC 2.3.1.-). Catalysed by Kdo2-lipid IVA lauroyltransferase/acyltransferase: BSK21_07875.
* Acyl-[acyl-carrier protein] <=> Acyl phosphate. Acyl-[acyl-carrier protein] + Orthophosphate <=> Acyl phosphate + Acyl-carrier protein (R12240, EC 2.3.1.274). Catalysed by phosphate acyltransferase: BSK21_05460.
* Daidzin <=> Daidzein. Daidzin + H2O <=> Daidzein + beta-D-Glucose (R13051, EC 3.2.1.21). Catalysed by beta-glucosidase: BSK21_09885.
* Acyl-[acyl-carrier protein] + Malonyl-[acyl-carrier protein] <=> 3-Oxoacyl-[acyl-carrier protein] + CO2 + Acyl-carrier protein (R02768, EC 2.3.1.179, 2.3.1.41). Catalysed by 3-oxoacyl-[acyl-carrier-protein] synthase I: BSK21_12210; 3-oxoacyl-[acyl-carrier-protein] synthase II: BSK21_07765.

## Other genes on the map
* BSK21_12970: cytochrome-c oxidase, cbb3-type subunit I [K00404; EC 7.1.1.9]
* BSK21_12965: cytochrome-c oxidase, cbb3-type subunit II [K00405]
* BSK21_12955: cytochrome-c oxidase, cbb3-type subunit III [K00406]
* BSK21_12960: cbb3-type cytochrome C oxidase subunit 3 [K00407]
* BSK21_13585: ubiquinol-cytochrome c reductase iron-sulfur subunit [K00411; EC 7.1.1.8]
* BSK21_13590: cytochrome b [K00412]
* BSK21_13595: cytochrome c1 [K00413]
* BSK21_05655: cyd operon protein YbgT [K00424; EC 7.1.1.7]
* BSK21_02585: F0F1 ATP synthase subunit A [K02108]
* BSK21_02595: ATP F0F1 synthase subunit B' [K02109]
* BSK21_02600: ATP F0F1 synthase subunit B [K02109]
* BSK21_02590: F0F1 ATP synthase subunit C [K02110]
* BSK21_10630: F0F1 ATP synthase subunit alpha [K02111; EC 7.1.2.2, 7.2.2.1]
* BSK21_10620: F0F1 ATP synthase subunit beta [K02112; EC 7.1.2.2, 7.2.2.1]
* BSK21_10635: ATP synthase F1 subunit delta [K02113]
* atpC (BSK21_10615): F0F1 ATP synthase subunit epsilon [K02114]
* BSK21_10625: F0F1 ATP synthase subunit gamma [K02115]
* BSK21_11920: cytochrome c oxidase assembly protein [K02258]
* BSK21_09720: cytochrome c oxidase subunit I [K02274; EC 7.1.1.9]
* BSK21_11905: cytochrome c oxidase subunit II [K02275; EC 7.1.1.9]
* BSK21_11925: cytochrome c oxidase subunit 3 [K02276; EC 7.1.1.9]
* BSK21_03395: transporter [K02431; EC 5.1.3.29]
* BSK21_04245: cell division protein FtsI [K03587; EC 3.4.16.4]
* BSK21_13805: monofunctional biosynthetic peptidoglycan transglycosylase [K03814; EC 2.4.99.28]
* BSK21_04975: penicillin-binding protein [K05366; EC 2.4.99.28, 3.4.16.4]
* BSK21_11040: penicillin-binding protein 2 [K05515; EC 3.4.16.4]
* BSK21_02125: D-alanyl-D-alanine carboxypeptidase [K07258; EC 3.4.16.4]
* BSK21_09640: D-alanyl-D-alanine carboxypeptidase [K07258; EC 3.4.16.4]
* BSK21_12275: D-alanyl-D-alanine carboxypeptidase/D-alanyl-D-alanine-endopeptidase [K07259; EC 3.4.16.4, 3.4.21.-]
* BSK21_02100: cytochrome c family protein [K08738]
* BSK21_04385: cytochrome C [K08738]
* BSK21_12025: cytochrome C [K08738]
* BSK21_12395: alkanesulfonate monooxygenase [K26058; EC 1.14.14.181]
* BSK21_02995: hypothetical protein [K29114; EC 2.4.1.-]

## Modules complete in this genome
* Valine/isoleucine biosynthesis, pyruvate => valine / 2-oxobutanoate => isoleucine (M00019)
* Serine biosynthesis, glycerate-3P => serine (M00020)
* Cysteine biosynthesis, serine => cysteine (M00021)
* Shikimate pathway, phosphoenolpyruvate + erythrose-4P => chorismate (M00022)
* Tryptophan biosynthesis, chorismate => tryptophan (M00023)
* C10-C20 isoprenoid biosynthesis, bacteria (M00364)
* Ornithine biosynthesis, glutamate => ornithine (M00028)
* Pyrimidine degradation, uracil => beta-alanine, thymine => 3-aminoisobutanoate (M00046)
* De novo purine biosynthesis, PRPP + glutamine => IMP (M00048)
* Adenine ribonucleotide biosynthesis, IMP => ADP,ATP (M00049)
* Guanine ribonucleotide biosynthesis, IMP => GDP,GTP (M00050)
* Pyrimidine ribonucleotide biosynthesis, UMP => UDP/UTP,CDP/CTP (M00052)
* Cytochrome c oxidase, cbb3-type (M00156)
* Polyamine biosynthesis, arginine => ornithine => putrescine (M00134)
* beta-Oxidation, acyl-CoA synthesis (M00086)
* C1-unit interconversion, prokaryotes (M00140)
* Cytochrome bd ubiquinol oxidase (M00153)
* Histidine degradation, histidine => N-formiminoglutamate => glutamate (M00045)
* NADH:quinone oxidoreductase, prokaryotes (M00144)
* Succinate dehydrogenase, prokaryotes (M00149)
* Citrate cycle, first carbon oxidation, oxaloacetate => 2-oxoglutarate (M00010)
* Citrate cycle, second carbon oxidation, 2-oxoglutarate => oxaloacetate (M00011)
* Glycolysis, core module involving three-carbon compounds (M00002)
* Gluconeogenesis, oxaloacetate => fructose-6P (M00003)
* Pentose phosphate pathway (Pentose phosphate cycle) (M00004)
* PRPP biosynthesis, ribose-5P => PRPP (M00005)
* Pentose phosphate pathway, oxidative phase, glucose-6P => ribulose-5P (M00006)
* Glycolysis (Embden-Meyerhof pathway), glucose => pyruvate (M00001)
* Glutathione biosynthesis, glutamate => glutathione (M00118)
* Pentose phosphate pathway, non-oxidative phase, fructose-6P => ribose-5P (M00007)
* Entner-Doudoroff pathway, glucose-6P => glyceraldehyde-3P + pyruvate (M00008)
* Citrate cycle (TCA cycle, Krebs cycle) (M00009)
* Proline biosynthesis, glutamate => proline (M00015)
* Lysine biosynthesis, succinyl-DAP pathway, aspartate => lysine (M00016)
* Coenzyme A biosynthesis, pantothenate => CoA (M00120)
* Ethylmalonyl pathway (M00373)
* Cobalamin biosynthesis, cobyrinate a,c-diamide => cobalamin (M00122)
* C5 isoprenoid biosynthesis, non-mevalonate pathway (M00096)
* Propanoyl-CoA metabolism, propanoyl-CoA => succinyl-CoA (M00741)
* Assimilatory sulfate reduction, sulfate => H2S (M00176)
* Cytochrome bc1 complex respiratory unit (M00151)
* Cytochrome c oxidase, prokaryotes (M00155)
* UDP-Glc biosynthesis, Glc => UDP-Glc (M00549)
* Galactonate degradation, De Ley-Doudoroff pathway, galactonate => glycerate-3P (M00552)
* Betaine biosynthesis, choline => betaine (M00555)
* Glycine cleavage system (M00621)
* Sulfur oxidation, SOX system, thiosulfate => sulfate (M00595)
* F-type ATPase, prokaryotes and chloroplasts (M00157)
* Phosphate acetyltransferase-acetate kinase pathway, acetyl-CoA => acetate (M00579)
* Leucine biosynthesis, 2-oxoisovalerate => 2-oxoisocaproate (M00432)
* Fatty acid biosynthesis, initiation (M00082)
* Fatty acid biosynthesis, elongation (M00083)
* Pyruvate oxidation, pyruvate => acetyl-CoA (M00307)
* Phosphatidylethanolamine (PE) biosynthesis, PA => PS => PE (M00093)
* CAM (Crassulacean acid metabolism), light (M00169)
* Arginine biosynthesis, ornithine => arginine (M00844)
* Lipoic acid biosynthesis, plants and bacteria, octanoyl-ACP => dihydrolipoyl-E2/H (M00881)
* Molybdenum cofactor biosynthesis, GTP => molybdenum cofactor (M00880)
* Proline degradation, proline => glutamate (M00970)
* Guanine ribonucleotide degradation, GMP => Urate (M00959)
* UDP-GlcNAc biosynthesis, prokaryotes, Fru-6P => UDP-GlcNAc (M00909)
* Adenine ribonucleotide degradation, AMP => Urate (M00958)
* Ectoine degradation, ectoine => aspartate (M00919)
* UDP-MurNAc biosynthesis, Fru-6P => UDP-MurNAc (M00995)
* GDP-L-Fuc biosynthesis, GDP-Man => GDP-L-Fuc (M01016)
* Sulfoquinovose degradation, sulfoquinovose => glucose (M01051)
* GDP-Man biosynthesis, Fru-6P => GDP-Man (M01000)
* GDP-6-deoxy-Tal biosynthesis, GDP-Man => GDP-6-deoxy-Tal (M01019)

## Related pathways
* Glycolysis / Gluconeogenesis; Citrate cycle (TCA cycle); Pentose phosphate pathway; Pentose and glucuronate interconversions; Fructose and mannose metabolism; Galactose metabolism; Ascorbate and aldarate metabolism; Fatty acid biosynthesis; Fatty acid degradation; Mycolic acid biosynthesis; Secondary bile acid biosynthesis; Ubiquinone and other terpenoid-quinone biosynthesis; Oxidative phosphorylation; Arginine biosynthesis; Purine metabolism; Pyrimidine metabolism; Alanine, aspartate and glutamate metabolism; Glycine, serine and threonine metabolism; Monobactam biosynthesis; Cysteine and methionine metabolism; Valine, leucine and isoleucine degradation; Valine, leucine and isoleucine biosynthesis; Lysine biosynthesis; Lysine degradation; Arginine and proline metabolism; Carbapenem biosynthesis; Histidine metabolism; Tyrosine metabolism; Phenylalanine metabolism; Benzoate degradation; Tryptophan metabolism; Phenylalanine, tyrosine and tryptophan biosynthesis; Novobiocin biosynthesis; beta-Alanine metabolism; Taurine and hypotaurine metabolism; Phosphonate and phosphinate metabolism; Selenocompound metabolism; Cyanoamino acid metabolism; D-Amino acid metabolism; Glutathione metabolism; Starch and sucrose metabolism; Other glycan degradation; Amino sugar and nucleotide sugar metabolism; Streptomycin biosynthesis; Lipopolysaccharide biosynthesis; Biosynthesis of various nucleotide sugars; O-Antigen repeat unit biosynthesis; Exopolysaccharide biosynthesis; Peptidoglycan biosynthesis; Teichoic acid biosynthesis; Glycerolipid metabolism; Inositol phosphate metabolism; Glycerophospholipid metabolism; Sulfoquinovose metabolism; Sphingolipid metabolism; Pyruvate metabolism; Chloroalkane and chloroalkene degradation; Naphthalene degradation; Glyoxylate and dicarboxylate metabolism; Propanoate metabolism; Styrene degradation; Butanoate metabolism; C5-Branched dibasic acid metabolism; One carbon pool by folate; Methane metabolism; Carbon fixation by Calvin cycle; Other carbon fixation pathways; Thiamine metabolism; Riboflavin metabolism; Vitamin B6 metabolism; Nicotinate and nicotinamide metabolism; Pantothenate and CoA biosynthesis; Biotin metabolism; Lipoic acid metabolism; Folate biosynthesis; Porphyrin metabolism; Terpenoid backbone biosynthesis; Limonene degradation; Carotenoid biosynthesis; Pinene, camphor and geraniol degradation; Nitrogen metabolism; Sulfur metabolism; Caprolactam degradation; Degradation of flavonoids; Biosynthesis of various plant secondary metabolites
